Arginine biosynthesis - Acinetobacter baumannii ZW85-1
KEGG pathway abaz00220
Organism: Acinetobacter baumannii ZW85-1 (Prokaryotes > Bacteria > other Gammaproteobacteria > Acinetobacter)
Genes are placed on KEGG's reference pathway by orthology. The organism may not use every step.
Class: Metabolism > Amino acid metabolism

Ornithine biosynthesis, glutamate => ornithine (module M00028, complete in this genome):
1. L-Glutamate => N-Acetyl-L-glutamate. Acetyl-CoA + L-Glutamate <=> CoA + N-Acetyl-L-glutamate (R00259, EC 2.3.1.1). Catalysed by glutamate N-acetyltransferase / amino-acid N-acetyltransferase: P795_14150; amino-acid N-acetyltransferase: P795_17080.
2. N-Acetyl-L-glutamate => N-Acetyl-L-glutamate 5-phosphate. ATP + N-Acetyl-L-glutamate <=> ADP + N-Acetyl-L-glutamate 5-phosphate (R02649, EC 2.7.2.8). Catalysed by acetylglutamate kinase: P795_13325.
3. N-Acetyl-L-glutamate 5-phosphate => N-Acetyl-L-glutamate 5-semialdehyde. N-Acetyl-L-glutamate 5-semialdehyde + Orthophosphate + NADP+ <=> N-Acetyl-L-glutamate 5-phosphate + NADPH + H+ (R03443, EC 1.2.1.38). Catalysed by N-acetyl-gamma-glutamyl-phosphate reductase: P795_7335.
4. N-Acetyl-L-glutamate 5-semialdehyde => N-Acetylornithine. N-Acetylornithine + 2-Oxoglutarate <=> N-Acetyl-L-glutamate 5-semialdehyde + L-Glutamate (R02283, EC 2.6.1.11). Catalysed by acetylornithine/N-succinyldiaminopimelate aminotransferase: P795_7205.
5. N-Acetylornithine <=> L-Ornithine. N-Acetylornithine + L-Glutamate <=> L-Ornithine + N-Acetyl-L-glutamate (R02282, EC 2.3.1.35). Catalysed by glutamate N-acetyltransferase / amino-acid N-acetyltransferase: P795_14150.

Arginine biosynthesis, ornithine => arginine (module M00844, complete in this genome):
1. Carbamoyl phosphate + L-Ornithine => L-Citrulline. Carbamoyl phosphate + L-Ornithine <=> Orthophosphate + L-Citrulline (R01398, EC 2.1.3.3). Catalysed by ornithine carbamoyltransferase: P795_6960.
2. L-Citrulline + L-Aspartate => N-(L-Arginino)succinate. ATP + L-Citrulline + L-Aspartate <=> AMP + Diphosphate + N-(L-Arginino)succinate (R01954, EC 6.3.4.5). Catalysed by argininosuccinate synthase: P795_12020.
3. N-(L-Arginino)succinate => L-Arginine + Fumarate. N-(L-Arginino)succinate <=> Fumarate + L-Arginine (R01086, EC 4.3.2.1). Catalysed by argininosuccinate lyase: P795_15955.

Ornithine-ammonia cycle (module M00978, partly present):
1. Ammonia => L-Glutamine. ATP + L-Glutamate + Ammonia <=> ADP + Orthophosphate + L-Glutamine (R00253, EC 6.3.1.2). Catalysed by glutamine synthetase: P795_5155.
2. L-Glutamine => Carbamoyl phosphate. 2 ATP + L-Glutamine + HCO3- + H2O <=> 2 ADP + Orthophosphate + L-Glutamate + Carbamoyl phosphate (R00575, EC 6.3.5.5). Catalysed by carbamoyl-phosphate synthase large subunit: P795_3700; carbamoyl-phosphate synthase small subunit: P795_3705.
3. Carbamoyl phosphate => L-Citrulline. Reaction R01398 (P795_6960), as in step 1 of module M00844.
4. L-Citrulline => N-(L-Arginino)succinate. Reaction R01954 (P795_12020), as in step 2 of module M00844.
5. N-(L-Arginino)succinate => L-Arginine. Reaction R01086 (P795_15955), as in step 3 of module M00844.
6. L-Arginine => CO2 + Ammonia. Reaction R13308. No gene is listed for this step.

Further reactions:
L-Glutamate <=> Ammonia. L-Glutamate + NAD+ + H2O <=> 2-Oxoglutarate + Ammonia + NADH + H+ (R00243, EC 1.4.1.3). Catalysed by glutamate dehydrogenase (NAD(P)+): P795_1735.
L-Glutamate <=> Ammonia. L-Glutamate + NADP+ + H2O <=> 2-Oxoglutarate + Ammonia + NADPH + H+ (R00248, EC 1.4.1.3, 1.4.1.4). Catalysed by glutamate dehydrogenase (NAD(P)+): P795_1735; glutamate dehydrogenase (NADP+): P795_12570.
L-Glutamine => Ammonia. L-Glutamine + H2O <=> L-Glutamate + Ammonia (R00256, EC 3.5.1.2, 3.5.1.38, 6.3.5.5). Catalysed by glutaminase: P795_12900; carbamoyl-phosphate synthase large subunit: P795_3700; carbamoyl-phosphate synthase small subunit: P795_3705; glutamin-(asparagin-)ase: P795_9890.
Urea <=> Urea-1-carboxylate. ATP + Urea + HCO3- <=> ADP + Orthophosphate + Urea-1-carboxylate (R00774, EC 6.3.4.6). Catalysed by urea/guanidine carboxylase: P795_11020.
Urea-1-carboxylate => CO2. Urea-1-carboxylate + H2O <=> 2 CO2 + 2 Ammonia (R00005, EC 3.5.1.54). Catalysed by allophanate hydrolase: P795_10995.
Urea => Ammonia + HCO3-. Urea + 2 H2O <=> HCO3- + 2 Ammonia (R13420, EC 3.5.1.5). Catalysed by urease subunit alpha: P795_12635; urease subunit beta: P795_12645; urease subunit gamma: P795_12650.
2-Oxoglutarate => L-Glutamate. L-Alanine + 2-Oxoglutarate <=> Pyruvate + L-Glutamate (R00258, EC 2.6.1.2). Catalysed by alanine-synthesizing transaminase: P795_9880.
2-Oxoglutarate => L-Glutamate. L-Aspartate + 2-Oxoglutarate <=> Oxaloacetate + L-Glutamate (R00355, EC 2.6.1.1). Catalysed by aspartate aminotransferase: P795_4405.

Modules complete in this genome:
Ornithine biosynthesis, glutamate => ornithine (M00028)
Arginine biosynthesis, ornithine => arginine (M00844)
